De Novo Triacylglycerol Biosynthesis TG(a-25:0/i-20:0/18:0) (SMP0039497, PW040401)

Organism: Homo sapiens
Category: Metabolic

Description
A triglyceride (TG, triacylglycerol, TAG, or triacylglyceride) is an ester derived from glycerol and three fatty acids. Triglycerides are the main constituents of body fat in humans and other animals, as well as vegetable fat. They are also present in the blood to enable the bidirectional transference of adipose fat and blood glucose from the liver, and are a major component of human skin oils. (Wikipedia) De novo biosynthesis of triglycerides is also known as the phosphatidic acid pathway, and it is mainly associated with the liver and adipose tissue. All membrane-localized enzymes are coloured dark green in the image. First, dihydroxyacetone phosphate (or glycerone phosphate) from glycolysis is used by the cytosolic enzyme glycerol-3-phosphate dehydrogenase [NAD(+)] to synthesize sn-glycerol 3-phosphate. Second, the mitochondrial outer membrane enzyme glycerol-3-phosphate acyltransferase esterifies an acyl-group to the sn-1 position of sn-glycerol 3-phosphate to form 1-acyl-sn-glycerol 3-phosphate (lysophosphatidic acid or LPA). The next three steps are localized to the endoplasmic reticulum membrane. The enzyme 1-acyl-sn-glycerol-3-phosphate acyltransferase converts LPA into phosphatidic acid (1,2-diacyl-sn-glycerol 3-phosphate) by esterifying an acyl-group to the sn-2 position of the glycerol backbone. Next, magnesium-dependent phosphatidate phosphatase catalyzes the conversion of phosphatidic acid into diacylglycerol. Last, the enzyme diacylglycerol O-acyltransferase synthesizes triacylglycerol from diacylglycerol and a fatty acyl-CoA.

Reactions and transport
1. NADH + Dihydroxyacetone phosphate + Hydrogen Ion => NAD + Glycerol 3-phosphate; catalysed by Glycerol-3-phosphate dehydrogenase [NAD(+)], cytoplasmic (GPD1)
2. Anteisopentacosanoyl-CoA + Glycerol 3-phosphate => Coenzyme A + LPA(a-25:0/0:0); catalysed by Glycerol-3-phosphate acyltransferase 1, mitochondrial (GPAM)
3. LPA(a-25:0/0:0) + Isoeicosanoyl-CoA => Coenzyme A + PA(a-25:0/i-20:0); catalysed by 1-acyl-sn-glycerol-3-phosphate acyltransferase alpha (AGPAT1)
4. PA(a-25:0/i-20:0) + Water => DG(a-25:0/i-20:0/0:0) + Phosphate; catalysed by Phosphatidate phosphatase LPIN1 (LPIN1)
5. DG(a-25:0/i-20:0/0:0) + Stearoyl-CoA => Coenzyme A + TG(a-25:0/i-20:0/18:0); catalysed by Diacylglycerol O-acyltransferase 1 (DGAT1)

Linked pathways
Glycolysis via Dihydroxyacetone phosphate

Proteins
Glycerol-3-phosphate acyltransferase 1, mitochondrial (GPAM, Q9HCL2); Glycerol-3-phosphate dehydrogenase [NAD(+)], cytoplasmic (GPD1, P21695); 1-acyl-sn-glycerol-3-phosphate acyltransferase alpha (AGPAT1, Q99943); Diacylglycerol O-acyltransferase 1 (DGAT1, O75907); Phosphatidate phosphatase LPIN1 (LPIN1, Q14693)

Metabolites
Anteisopentacosanoyl-CoA; Coenzyme A; DG(a-25:0/i-20:0/0:0); Dihydroxyacetone phosphate; Glycerol 3-phosphate; Hydrogen Ion; Isoeicosanoyl-CoA; LPA(a-25:0/0:0); NAD; NADH; PA(a-25:0/i-20:0); Phosphate; Stearoyl-CoA; TG(a-25:0/i-20:0/18:0); Water

References
PMID 18238778, PMID 21873652, PMID 16214399, PMID 8944226, PMID 24549054, PMID 7772607, PMID 14702039, PMID 17974005